Cardiolipin Biosynthesis CL(14:0/a-15:0/a-17:0/a-17:0) (SMP0221712)

Organism: Homo sapiens
Category: Metabolic

Summary
Cardiolipin (CL) is an important component of the inner mitochondrial membrane where it constitutes about 20% of the total lipid composition. It is essential for the optimal function of numerous enzymes that are involved in mitochondrial energy metabolism (Wikipedia). Cardiolipin biosynthesis occurs mainly in the mitochondria, but there also exists an alternative synthesis route for CDP-diacylglycerol that takes place in the endoplasmic reticulum. This second route may supplement this pathway. All membrane-localized enzymes are coloured dark green in the image. First, dihydroxyacetone phosphate (or glycerone phosphate) from glycolysis is used by the cytosolic enzyme glycerol-3-phosphate dehydrogenase [NAD(+)] to synthesize sn-glycerol 3-phosphate. Second, the mitochondrial outer membrane enzyme glycerol-3-phosphate acyltransferase esterifies an acyl-group to the sn-1 position of sn-glycerol 3-phosphate to form 1-acyl-sn-glycerol 3-phosphate (lysophosphatidic acid or LPA). Third, the enzyme 1-acyl-sn-glycerol-3-phosphate acyltransferase converts LPA into phosphatidic acid (PA or 1,2-diacyl-sn-glycerol 3-phosphate) by esterifying an acyl-group to the sn-2 position of the glycerol backbone. PA is then transferred to the inner mitochondrial membrane to continue cardiolipin synthesis. Fourth, magnesium-dependent phosphatidate cytidylyltransferase catalyzes the conversion of PA into CDP-diacylglycerol. Fifth, CDP-diacylglycerol--glycerol-3-phosphate 3-phosphatidyltransferase synthesizes phosphatidylglycerophosphate (PGP). Sixth, phosphatidylglycerophosphatase and protein-tyrosine phosphatase dephosphorylates PGP to form phosphatidylglycerol (PG). Last, cardiolipin synthase catalyzes the synthesis of cardiolipin by transferring a phosphatidyl group from a second CDP-diacylglycerol to PG. It requires a divalent metal cation cofactor.

Reactions among these elements
1. Dihydroxyacetone phosphate + NADH => Glycerol 3-phosphate + NAD; catalyst: Glycerol-3-phosphate dehydrogenase [NAD(+)], cytoplasmic (GPD1)
2. CDP-DG(14:0/18:1(9Z)) + Glycerol 3-phosphate => PGP(14:0/18:1(9Z)) + Cytidine monophosphate; catalyst: CDP-diacylglycerol--glycerol-3-phosphate 3-phosphatidyltransferase, mitochondrial
3. Tetradecanoyl-CoA  + Glycerol 3-phosphate => Coenzyme A + LysoPA(14:0/0:0); catalyst: Glycerol-3-phosphate acyltransferase (GPAM), glycerol-3-phosphate acyltransferase
4. LysoPA(14:0/0:0) + Oleoyl-CoA => Coenzyme A + PA(14:0/18:1(9Z)); catalyst: 1-Acyl-sn-glycerol-3-phosphate acyltransferase epsilon

Proteins
Glycerol-3-phosphate dehydrogenase [NAD(+)], cytoplasmic (GPD1, P21695); 1-Acyl-sn-glycerol-3-phosphate acyltransferase epsilon (AGPAT5, Q9NUQ2); Phosphatidate cytidylyltransferase 2 (CDS2, O95674); CDP-diacylglycerol--glycerol-3-phosphate 3-phosphatidyltransferase, mitochondrial (PGS1, Q32NB8); Phosphatidylglycerophosphatase and protein-tyrosine phosphatase 1 (PTPMT1, Q8WUK0); Cardiolipin synthase (CRLS1, Q9UJA2); Glycerol-3-phosphate acyltransferase

Genes in the diagram
GPAM

Metabolites
CDP-DG(14:0/18:1(9Z)); Coenzyme A; Cytidine monophosphate; Cytidine triphosphate; Dihydroxyacetone phosphate; Glycerol 3-phosphate; Hydrogen Ion; LysoPA(14:0/0:0); NAD; NADH; Oleoyl-CoA; PA(14:0/18:1(9Z)); PG(16:0/16:0); PGP(14:0/18:1(9Z)); Phosphate; Pyrophosphate; Tetradecanoyl-CoA ; Water

References
PMID 16678169, PMID 21173190, PMID 22409430, PMID 18238778, PMID 24549054, PMID 7772607, PMID 14702039, PMID 17974005